One subsystem of Pseudomonas_fluorescens_SBW25_SEED_model (auz107/DS_Lab), a genome-scale metabolic model of Pseudomonas fluorescens: 15 reactions and 22 genes.
The model file names no subsystems; reactions are grouped by the subsystem or pathway that their identifiers have in BiGG, VMH, KEGG or MetaCyc, so a group may be only a fragment of its pathway.

1. 5-Methylthio-5-deoxy-D-ribose-1-phosphate ketol-isomerase, EC 5.3.1.23
   methylthioribose-1-phosphate <-> methylthioribulose-1-phosphate  (cytosol_0)
   Genes: kb|g.392.peg.263

2. 1,2-dihydroxy-5-(methylthio)pent-1-en-3-one:oxygen oxidoreductase, EC 1.13.11.54
   1,2-dihydroxy-3-keto-5-methylthiopentene + O2 -> H+ + 4-methylthio 2-oxobutyrate + Formate  (cytosol_0)
   Genes: kb|g.392.peg.3533

3. serine O-acetyltransferase, EC 2.3.1.30
   L-Serine + Acetyl-CoA -> CoA + O-Acetyl-L-serine  (cytosol_0)
   Genes: kb|g.392.peg.4620 or kb|g.392.peg.4351 or kb|g.392.peg.4713

4. O3-Acetyl-L-serine acetate-lyase (adding hydrogen sulfide), EC 2.5.1.47
   H2S + O-Acetyl-L-serine -> H+ + L-Cysteine + Acetate  (cytosol_0)
   Genes: kb|g.392.peg.4509 or (kb|g.392.peg.521 or kb|g.392.peg.4164 or kb|g.392.peg.191)

5. L-Cysteine L-homocysteine-lyase (deaminating), EC 4.1.99.1
   L-Cysteine + H2O -> Pyruvate + NH3 + H2S  (cytosol_0)
   Genes: kb|g.392.peg.1275 or kb|g.392.peg.2616

6. O-Acetyl-L-homoserine acetate-lyase (adding methanethiol), EC 4.2.99.10
   O-Acetyl-L-homoserine + H2S -> H+ + Homocysteine + Acetate  (cytosol_0)
   Genes: kb|g.392.peg.2406 or kb|g.392.peg.5462 or kb|g.392.peg.3512

7. 5-Methyltetrahydropteroyltri-L-glutamate:L-homocysteine, EC 2.1.1.14
   Homocysteine + 5-Methyltetrahydropteroyltri-L-glutamate <-> Tetrahydropteroyltri-L-glutamate + L-Methionine  (cytosol_0)
   Genes: kb|g.392.peg.3891

8. 5-Methyltetrahydrofolate:L-homocysteine S-methyltransferase, EC 2.1.1.14
   5-Methyltetrahydrofolate + Homocysteine <-> L-Methionine + Tetrahydrofolate  (cytosol_0)
   Genes: kb|g.392.peg.2250

9. ATP:L-methione S-adenosyltransferase, EC 2.5.1.6
   L-Methionine + ATP + H2O -> Phosphate + S-Adenosyl-L-methionine + PPi  (cytosol_0)
   Genes: kb|g.392.peg.5066

10. S-Adenosyl-L-methionine:L-homocysteine S-methyltransferase, EC 2.1.1.10
   Homocysteine + S-Adenosyl-L-methionine -> H+ + L-Methionine + S-Adenosyl-homocysteine  (cytosol_0)
   Genes: kb|g.392.peg.1944

11. S-Adenosyl-L-homocysteine hydrolase, EC 3.3.1.1
   H2O + S-Adenosyl-homocysteine <-> Adenosine + Homocysteine  (cytosol_0)
   Genes: kb|g.392.peg.5911

12. L-methionine:oxidized-thioredoxin S-oxidoreductase, EC 1.8.4.13
   trdox + L-Methionine + H2O <-> L-Methionine S-oxide + trdrd  (cytosol_0)
   Genes: kb|g.392.peg.3363 or kb|g.392.peg.5491

13. O-Acetyl-L-homoserine acetate-lyase (adding methanethiol), EC 2.5.1.49
   O-Acetyl-L-homoserine + H2S2O3 + trdrd -> trdox + Homocysteine + Sulfite + Acetate  (cytosol_0)
   Genes: kb|g.392.peg.2406 or kb|g.392.peg.5462 or kb|g.392.peg.3512

14. O-Succinyl-L-homoserine succinate-lyase (adding cysteine), EC 2.5.1.48
   H2S + O-Succinyl-L-homoserine -> H+ + Succinate + Homocysteine  (cytosol_0)
   Genes: kb|g.392.peg.5462 or kb|g.392.peg.3512

15. Acetyl-CoA:L-homoserine O-acetyltransferase, EC 2.3.1.31
   L-Homoserine + Acetyl-CoA -> O-Acetyl-L-homoserine + CoA  (cytosol_0)
   Genes: kb|g.392.peg.5019

Genes: kb|g.392.peg.2406, kb|g.392.peg.5462, kb|g.392.peg.3512, kb|g.392.peg.3891, kb|g.392.peg.4509, kb|g.392.peg.521, kb|g.392.peg.4164, kb|g.392.peg.191, kb|g.392.peg.2250, kb|g.392.peg.263, kb|g.392.peg.3533, kb|g.392.peg.4620, kb|g.392.peg.4351, kb|g.392.peg.4713, kb|g.392.peg.1275, kb|g.392.peg.2616, kb|g.392.peg.5019, kb|g.392.peg.5066, kb|g.392.peg.5911, kb|g.392.peg.1944, kb|g.392.peg.3363, kb|g.392.peg.5491

Subsystem: Cysteine and methionine metabolism